Fatty acid degradation - Pseudomonas sp. Stari2
KEGG pathway psdt00071
Organism: Pseudomonas sp. Stari2 (Prokaryotes > Bacteria > other Gammaproteobacteria > Pseudomonas)
Projected from a reference pathway through KEGG orthologs, so not all of it need apply to this organism.
Class: Metabolism > Lipid metabolism

## beta-Oxidation (module M00087, complete in this genome)
1) Palmitoyl-CoA => trans-Hexadec-2-enoyl-CoA. Palmitoyl-CoA + FAD <=> trans-Hexadec-2-enoyl-CoA + FADH2 (R01279, EC 1.3.3.6, 1.3.8.7, 1.3.8.8, 1.3.99.-). Catalysed by acyl-CoA oxidase: NH234_14700; acyl-CoA dehydrogenase: NH234_10405, NH234_19400; long-chain-acyl-CoA dehydrogenase: NH234_24750; acyl-CoA dehydrogenase: NH234_22140.
2) trans-Hexadec-2-enoyl-CoA <=> (S)-3-Hydroxyhexadecanoyl-CoA. (S)-3-Hydroxyhexadecanoyl-CoA <=> trans-Hexadec-2-enoyl-CoA + H2O (R04738, EC 4.2.1.17). Catalysed by enoyl-CoA hydratase: NH234_14675; 3-hydroxyacyl-CoA dehydrogenase / enoyl-CoA hydratase / 3-hydroxybutyryl-CoA epimerase: NH234_10020; 3-hydroxyacyl-CoA dehydrogenase / enoyl-CoA hydratase / 3-hydroxybutyryl-CoA epimerase / enoyl-CoA isomerase: fadB (NH234_20515).
3) (S)-3-Hydroxyhexadecanoyl-CoA <=> 3-Oxopalmitoyl-CoA. (S)-3-Hydroxyhexadecanoyl-CoA + NAD+ <=> 3-Oxopalmitoyl-CoA + NADH + H+ (R04737, EC 1.1.1.35). Catalysed by 3-hydroxyacyl-CoA dehydrogenase / enoyl-CoA hydratase / 3-hydroxybutyryl-CoA epimerase: NH234_10020; 3-hydroxyacyl-CoA dehydrogenase / enoyl-CoA hydratase / 3-hydroxybutyryl-CoA epimerase / enoyl-CoA isomerase: fadB.
4) 3-Oxopalmitoyl-CoA <=> Tetradecanoyl-CoA + Acetyl-CoA. Tetradecanoyl-CoA + Acetyl-CoA <=> CoA + 3-Oxopalmitoyl-CoA (R03991, EC 2.3.1.16). Catalysed by acetyl-CoA acyltransferase: fadA (NH234_20510), NH234_21725.
5) Tetradecanoyl-CoA => trans-Tetradec-2-enoyl-CoA. Tetradecanoyl-CoA + FAD <=> trans-Tetradec-2-enoyl-CoA + FADH2 (R03990, EC 1.3.3.6, 1.3.8.7, 1.3.8.8, 1.3.99.-). Catalysed by acyl-CoA oxidase: NH234_14700; acyl-CoA dehydrogenase: NH234_10405, NH234_19400; long-chain-acyl-CoA dehydrogenase: NH234_24750; acyl-CoA dehydrogenase: NH234_22140.
6) trans-Tetradec-2-enoyl-CoA <=> (S)-3-Hydroxytetradecanoyl-CoA. (S)-3-Hydroxytetradecanoyl-CoA <=> trans-Tetradec-2-enoyl-CoA + H2O (R04740, EC 4.2.1.17). Catalysed by enoyl-CoA hydratase: NH234_14675; 3-hydroxyacyl-CoA dehydrogenase / enoyl-CoA hydratase / 3-hydroxybutyryl-CoA epimerase: NH234_10020; 3-hydroxyacyl-CoA dehydrogenase / enoyl-CoA hydratase / 3-hydroxybutyryl-CoA epimerase / enoyl-CoA isomerase: fadB.
7) (S)-3-Hydroxytetradecanoyl-CoA <=> 3-Oxotetradecanoyl-CoA. (S)-3-Hydroxytetradecanoyl-CoA + NAD+ <=> 3-Oxotetradecanoyl-CoA + NADH (R04739, EC 1.1.1.35). Catalysed by 3-hydroxyacyl-CoA dehydrogenase / enoyl-CoA hydratase / 3-hydroxybutyryl-CoA epimerase: NH234_10020; 3-hydroxyacyl-CoA dehydrogenase / enoyl-CoA hydratase / 3-hydroxybutyryl-CoA epimerase / enoyl-CoA isomerase: fadB.
8) 3-Oxotetradecanoyl-CoA <=> Lauroyl-CoA + Acetyl-CoA. Lauroyl-CoA + Acetyl-CoA <=> CoA + 3-Oxotetradecanoyl-CoA (R03858, EC 2.3.1.16). Catalysed by acetyl-CoA acyltransferase: fadA, NH234_21725.
9) Lauroyl-CoA => 2-trans-Dodecenoyl-CoA. Lauroyl-CoA + FAD <=> 2-trans-Dodecenoyl-CoA + FADH2 (R03857, EC 1.3.3.6, 1.3.8.7, 1.3.8.8, 1.3.99.-). Catalysed by acyl-CoA oxidase: NH234_14700; acyl-CoA dehydrogenase: NH234_10405, NH234_19400; long-chain-acyl-CoA dehydrogenase: NH234_24750; acyl-CoA dehydrogenase: NH234_22140.
10) 2-trans-Dodecenoyl-CoA <=> (S)-3-Hydroxydodecanoyl-CoA. (S)-3-Hydroxydodecanoyl-CoA <=> 2-trans-Dodecenoyl-CoA + H2O (R04170, EC 4.2.1.17). Catalysed by enoyl-CoA hydratase: NH234_14675; 3-hydroxyacyl-CoA dehydrogenase / enoyl-CoA hydratase / 3-hydroxybutyryl-CoA epimerase: NH234_10020; 3-hydroxyacyl-CoA dehydrogenase / enoyl-CoA hydratase / 3-hydroxybutyryl-CoA epimerase / enoyl-CoA isomerase: fadB.
11) (S)-3-Hydroxydodecanoyl-CoA <=> 3-Oxododecanoyl-CoA. (S)-3-Hydroxydodecanoyl-CoA + NAD+ <=> 3-Oxododecanoyl-CoA + NADH + H+ (R04741, EC 1.1.1.35). Catalysed by 3-hydroxyacyl-CoA dehydrogenase / enoyl-CoA hydratase / 3-hydroxybutyryl-CoA epimerase: NH234_10020; 3-hydroxyacyl-CoA dehydrogenase / enoyl-CoA hydratase / 3-hydroxybutyryl-CoA epimerase / enoyl-CoA isomerase: fadB.
12) 3-Oxododecanoyl-CoA <=> Decanoyl-CoA + Acetyl-CoA. Decanoyl-CoA + Acetyl-CoA <=> CoA + 3-Oxododecanoyl-CoA (R04742, EC 2.3.1.16). Catalysed by acetyl-CoA acyltransferase: fadA, NH234_21725.
13) Decanoyl-CoA => trans-Dec-2-enoyl-CoA. Decanoyl-CoA + FAD <=> trans-Dec-2-enoyl-CoA + FADH2 (R04754, EC 1.3.3.6, 1.3.8.7, 1.3.8.8, 1.3.99.-). Catalysed by acyl-CoA oxidase: NH234_14700; acyl-CoA dehydrogenase: NH234_10405, NH234_19400; long-chain-acyl-CoA dehydrogenase: NH234_24750; acyl-CoA dehydrogenase: NH234_22140.
14) trans-Dec-2-enoyl-CoA <=> (S)-Hydroxydecanoyl-CoA. (S)-Hydroxydecanoyl-CoA <=> trans-Dec-2-enoyl-CoA + H2O (R04744, EC 4.2.1.17). Catalysed by enoyl-CoA hydratase: NH234_14675; 3-hydroxyacyl-CoA dehydrogenase / enoyl-CoA hydratase / 3-hydroxybutyryl-CoA epimerase: NH234_10020; 3-hydroxyacyl-CoA dehydrogenase / enoyl-CoA hydratase / 3-hydroxybutyryl-CoA epimerase / enoyl-CoA isomerase: fadB.
15) (S)-Hydroxydecanoyl-CoA <=> 3-Oxodecanoyl-CoA. Reaction R04743. No gene is listed for this step.
16) 3-Oxodecanoyl-CoA <=> Octanoyl-CoA + Acetyl-CoA. Octanoyl-CoA + Acetyl-CoA <=> CoA + 3-Oxodecanoyl-CoA (R03778, EC 2.3.1.16). Catalysed by acetyl-CoA acyltransferase: fadA, NH234_21725.
17) Octanoyl-CoA => trans-Oct-2-enoyl-CoA. Octanoyl-CoA + FAD <=> trans-Oct-2-enoyl-CoA + FADH2 (R03777, EC 1.3.3.6, 1.3.8.7, 1.3.8.8, 1.3.99.-). Catalysed by acyl-CoA oxidase: NH234_14700; acyl-CoA dehydrogenase: NH234_10405, NH234_19400; long-chain-acyl-CoA dehydrogenase: NH234_24750; acyl-CoA dehydrogenase: NH234_22140.
18) trans-Oct-2-enoyl-CoA <=> (S)-3-Hydroxyoctanoyl-CoA. (S)-3-Hydroxyoctanoyl-CoA <=> trans-Oct-2-enoyl-CoA + H2O (R04746, EC 4.2.1.17). Catalysed by enoyl-CoA hydratase: NH234_14675; 3-hydroxyacyl-CoA dehydrogenase / enoyl-CoA hydratase / 3-hydroxybutyryl-CoA epimerase: NH234_10020; 3-hydroxyacyl-CoA dehydrogenase / enoyl-CoA hydratase / 3-hydroxybutyryl-CoA epimerase / enoyl-CoA isomerase: fadB.
19) (S)-3-Hydroxyoctanoyl-CoA <=> 3-Oxooctanoyl-CoA. (S)-3-Hydroxyoctanoyl-CoA + NAD+ <=> 3-Oxooctanoyl-CoA + NADH + H+ (R04745, EC 1.1.1.35). Catalysed by 3-hydroxyacyl-CoA dehydrogenase / enoyl-CoA hydratase / 3-hydroxybutyryl-CoA epimerase: NH234_10020; 3-hydroxyacyl-CoA dehydrogenase / enoyl-CoA hydratase / 3-hydroxybutyryl-CoA epimerase / enoyl-CoA isomerase: fadB.
20) 3-Oxooctanoyl-CoA <=> Hexanoyl-CoA + Acetyl-CoA. Hexanoyl-CoA + Acetyl-CoA <=> CoA + 3-Oxooctanoyl-CoA (R04747, EC 2.3.1.16). Catalysed by acetyl-CoA acyltransferase: fadA, NH234_21725.
21) Hexanoyl-CoA => trans-Hex-2-enoyl-CoA. Hexanoyl-CoA + FAD <=> trans-Hex-2-enoyl-CoA + FADH2 (R04751, EC 1.3.3.6, 1.3.8.1, 1.3.8.7, 1.3.8.8, 1.3.99.-). Catalysed by acyl-CoA oxidase: NH234_14700; butyryl-CoA dehydrogenase: NH234_14670; acyl-CoA dehydrogenase: NH234_10405, NH234_19400; long-chain-acyl-CoA dehydrogenase: NH234_24750; acyl-CoA dehydrogenase: NH234_22140.
22) trans-Hex-2-enoyl-CoA <=> (S)-Hydroxyhexanoyl-CoA. (S)-Hydroxyhexanoyl-CoA <=> trans-Hex-2-enoyl-CoA + H2O (R04749, EC 4.2.1.17). Catalysed by enoyl-CoA hydratase: NH234_14675; 3-hydroxyacyl-CoA dehydrogenase / enoyl-CoA hydratase / 3-hydroxybutyryl-CoA epimerase: NH234_10020; 3-hydroxyacyl-CoA dehydrogenase / enoyl-CoA hydratase / 3-hydroxybutyryl-CoA epimerase / enoyl-CoA isomerase: fadB.
23) (S)-Hydroxyhexanoyl-CoA <=> 3-Oxohexanoyl-CoA. (S)-Hydroxyhexanoyl-CoA + NAD+ <=> 3-Oxohexanoyl-CoA + NADH + H+ (R04748, EC 1.1.1.35). Catalysed by 3-hydroxyacyl-CoA dehydrogenase / enoyl-CoA hydratase / 3-hydroxybutyryl-CoA epimerase: NH234_10020; 3-hydroxyacyl-CoA dehydrogenase / enoyl-CoA hydratase / 3-hydroxybutyryl-CoA epimerase / enoyl-CoA isomerase: fadB.
24) 3-Oxohexanoyl-CoA <=> Butanoyl-CoA + Acetyl-CoA. Acetyl-CoA + Butanoyl-CoA <=> CoA + 3-Oxohexanoyl-CoA (R01177, EC 2.3.1.16, 2.3.1.9). Catalysed by acetyl-CoA C-acetyltransferase: NH234_04200, NH234_10015, NH234_12110, NH234_14665; acetyl-CoA acyltransferase: fadA, NH234_21725.
25) Butanoyl-CoA => Crotonoyl-CoA. Butanoyl-CoA + FAD <=> FADH2 + Crotonoyl-CoA (R01175, EC 1.3.3.6, 1.3.8.1, 1.3.8.7, 1.3.99.-). Catalysed by acyl-CoA oxidase: NH234_14700; butyryl-CoA dehydrogenase: NH234_14670; acyl-CoA dehydrogenase: NH234_10405, NH234_19400; acyl-CoA dehydrogenase: NH234_22140.
26) Crotonoyl-CoA <=> (S)-3-Hydroxybutanoyl-CoA. (S)-3-Hydroxybutanoyl-CoA <=> Crotonoyl-CoA + H2O (R03026, EC 4.2.1.17). Catalysed by enoyl-CoA hydratase: NH234_14675; 3-hydroxyacyl-CoA dehydrogenase / enoyl-CoA hydratase / 3-hydroxybutyryl-CoA epimerase: NH234_10020; 3-hydroxyacyl-CoA dehydrogenase / enoyl-CoA hydratase / 3-hydroxybutyryl-CoA epimerase / enoyl-CoA isomerase: fadB.
27) (S)-3-Hydroxybutanoyl-CoA <=> Acetoacetyl-CoA. (S)-3-Hydroxybutanoyl-CoA + NAD+ <=> Acetoacetyl-CoA + NADH + H+ (R01975, EC 1.1.1.35). Catalysed by 3-hydroxyacyl-CoA dehydrogenase / enoyl-CoA hydratase / 3-hydroxybutyryl-CoA epimerase: NH234_10020; 3-hydroxyacyl-CoA dehydrogenase / enoyl-CoA hydratase / 3-hydroxybutyryl-CoA epimerase / enoyl-CoA isomerase: fadB.
28) Acetoacetyl-CoA <=> Acetyl-CoA. 2 Acetyl-CoA <=> CoA + Acetoacetyl-CoA (R00238, EC 2.3.1.16, 2.3.1.9). Catalysed by acetyl-CoA C-acetyltransferase: NH234_04200, NH234_10015, NH234_12110, NH234_14665; acetyl-CoA acyltransferase: fadA, NH234_21725.

## Further reactions
- Hexadecanoic acid <=> Palmitoyl-CoA. ATP + Hexadecanoic acid + CoA <=> AMP + Palmitoyl-CoA + Diphosphate (R01280, EC 6.2.1.3). Catalysed by long-chain-fatty-acid---CoA ligase: NH234_22275, fadD1 (NH234_22995), fadD2 (NH234_23000).
- (S)-3-Hydroxybutanoyl-CoA <=> (R)-3-Hydroxybutanoyl-CoA (R03276, EC 5.1.2.3). Catalysed by 3-hydroxyacyl-CoA dehydrogenase / enoyl-CoA hydratase / 3-hydroxybutyryl-CoA epimerase: NH234_10020; 3-hydroxyacyl-CoA dehydrogenase / enoyl-CoA hydratase / 3-hydroxybutyryl-CoA epimerase / enoyl-CoA isomerase: fadB.
- Glutaryl-CoA => Crotonoyl-CoA. Glutaryl-CoA + FAD <=> FADH2 + Crotonoyl-CoA + CO2 (R02487, EC 1.3.8.6). Catalysed by glutaryl-CoA dehydrogenase: NH234_01540.
- cis,cis-3,6-Dodecadienoyl-CoA <=> trans,cis-Lauro-2,6-dienoyl-CoA (R04756, EC 5.3.3.8). Catalysed by 3-hydroxyacyl-CoA dehydrogenase / enoyl-CoA hydratase / 3-hydroxybutyryl-CoA epimerase / enoyl-CoA isomerase: fadB.
- Primary alcohol <=> Aldehyde. Primary alcohol + NAD+ <=> Aldehyde + NADH + H+ (R00623, EC 1.1.1.1). Catalysed by S-(hydroxymethyl)glutathione dehydrogenase / alcohol dehydrogenase: NH234_06640; alcohol dehydrogenase, propanol-preferring: NH234_16830; alcohol dehydrogenase: yiaY (NH234_07590).
- Aldehyde <=> Fatty acid. Aldehyde + NAD+ + H2O <=> Fatty acid + NADH + H+ (R00631, EC 1.2.1.3). Catalysed by aldehyde dehydrogenase (NAD+): NH234_13235, NH234_15045.
- Oxidized rubredoxin => Reduced rubredoxin. 2 Reduced rubredoxin + NAD+ + H+ <=> 2 Oxidized rubredoxin + NADH (R02000, EC 1.18.1.1). Catalysed by rubredoxin---NAD+ reductase: NH234_00435.

## Compounds on the reference map, across all species
CoA; Acetyl-CoA; Aldehyde; Butanoyl-CoA; Palmitoyl-CoA; Fatty acid; Primary alcohol; Acyl-carrier protein; Hexadecanoic acid; Acetoacetyl-CoA; Reduced rubredoxin; Oxidized rubredoxin; Glutarate; Hexadecanal; Glutaryl-CoA; Long-chain fatty acid; 1-Hexadecanol; Crotonoyl-CoA; (S)-3-Hydroxybutanoyl-CoA; Alkane; Lauroyl-CoA; Octanoyl-CoA; Tetradecanoyl-CoA; L-Palmitoylcarnitine; 2-trans-Dodecenoyl-CoA; omega-Hydroxy fatty acid; (R)-3-Hydroxybutanoyl-CoA; alpha-Hydroxy fatty acid; (S)-3-Hydroxyhexadecanoyl-CoA; 3-Oxopalmitoyl-CoA; (S)-3-Hydroxytetradecanoyl-CoA; 3-Oxotetradecanoyl-CoA; (S)-3-Hydroxydodecanoyl-CoA; 3-Oxododecanoyl-CoA; (S)-Hydroxydecanoyl-CoA; 3-Oxodecanoyl-CoA; (S)-3-Hydroxyoctanoyl-CoA; 3-Oxooctanoyl-CoA; (S)-Hydroxyhexanoyl-CoA; 3-Oxohexanoyl-CoA; Hexanoyl-CoA; trans-Hex-2-enoyl-CoA; trans-Hexadec-2-enoyl-CoA; trans-Tetradec-2-enoyl-CoA; Decanoyl-CoA; trans-Dec-2-enoyl-CoA; trans-Oct-2-enoyl-CoA; trans,cis-Lauro-2,6-dienoyl-CoA; cis,cis-3,6-Dodecadienoyl-CoA; Long-chain acyl-[acyl-carrier protein]

## Modules complete in this genome
- beta-Oxidation, acyl-CoA synthesis (M00086)
- beta-Oxidation (M00087)

## Related pathways
- Citrate cycle (TCA cycle); Fatty acid biosynthesis; Glycerolipid metabolism; Glyoxylate and dicarboxylate metabolism; Butanoate metabolism
